One subsystem of iEcun (maureencarey/paradigm), a genome-scale metabolic model of an organism or community that the file does not name: 12 reactions.
The model file names no subsystems; reactions are grouped by the subsystem or pathway that their identifiers have in BiGG, VMH, KEGG or MetaCyc, so a group may be only a fragment of its pathway.

reaction | equation | compartment | EC | gene rule | PMID
Fatty acid  CoA ligase  Iso C140 | ATP + CoA + Fatty acid (Iso-C14:0) → AMP + Iso C140 CoA + Diphosphate | cytoplasm | - | - | -
Fatty acid  CoA ligase  anteiso C150 | ATP + CoA + Fatty acid (Anteiso-C15:0) → AMP + Anteiso C150 CoA + Diphosphate | cytoplasm | - | - | -
Fatty acid  CoA ligase  Iso C160 | ATP + CoA + Fatty acid (iso-C16:0) → AMP + Iso C160 CoA + Diphosphate | cytoplasm | - | - | -
Fatty acid  CoA ligase  Iso C170 | ATP + CoA + Fatty acid (Iso-C17:0) → AMP + Iso C170 CoA + Diphosphate | cytoplasm | - | - | -
Fatty acid  CoA ligase  anteiso C170 | ATP + CoA + Fatty acid (Anteiso-C17:0) → AMP + Anteiso C170 CoA + Diphosphate | cytoplasm | - | - | -
Acetyl CoA C acyltransferase  decanoyl CoA | Acetyl-CoA + Decanoyl CoA → 3-Oxododecanoyl-CoA + CoA | cytoplasm | 2.3.1.16 | - | -
Fatty acid  CoA ligase  anteiso C171 | ATP + CoA + Fatty acid (Anteiso-C17:1) → AMP + Anteiso C171 CoA + Diphosphate | cytoplasm | - | - | -
Acetyl CoA C acyltransferase  dodecanoyl CoA | Acetyl-CoA + Dodecanoyl CoA n C120CoA → 3-Oxotetradecanoyl-CoA + CoA | cytoplasm | - | - | -
Fatty acid  CoA ligase  Iso C161 | ATP + CoA + Fatty acid (Iso-C16:1) → AMP + Iso C161 CoA + Diphosphate | cytoplasm | - | - | -
Fatty acid  CoA ligase  Iso C150 | ATP + CoA + Fatty acid (Iso-C15:0) → AMP + Iso C150 CoA + Diphosphate | cytoplasm | - | - | -
Fatty acid  CoA ligase  Iso C171 | ATP + CoA + Fatty acid (Iso-C17:1) → AMP + Iso C171 CoA + Diphosphate | cytoplasm | - | - | -
Di trans poly cis Decaprenyl diphosphateisopentenyl diphosphate undecaprenylcistransferase | 7 Isopentenyl diphosphate + Trans trans cis Geranylgeranyl pyrophosphate → Di trans poly cis Undecaprenyl diphosphate + 7 Diphosphate | cytoplasm | - | - | -

Subsystem: Lipids